One subsystem of Leptolyngbya_sp.O-77 (paromita98/RECONSTRUCTION-OF-GENOME-SCALE-METABOLIC-MODEL), a genome-scale metabolic model of an organism or community that the file does not name: 6 reactions and 4 genes.

reaction | equation | compartment | EC | gene rule | PMID
D-Ribose 1,5-phosphomutase | Ribose 1-phosphate ⇌ ribose-5-phosphate | cytosol | 5.4.2.2, 2.7.5.1 | NZ_AP017367_1_5402901_5401276 | -
butanal:NAD+ oxidoreductase (CoA-acylating) | NAD + CoA + Butanal ⇌ H+ + NADH + Butyryl-CoA | cytosol | 1.2.1.57 | NZ_AP017367_1_4647429_4644829 | -
2-Deoxy-D-ribose 1-phosphate 1,5-phosphomutase | deoxyribose-1-phosphate ⇌ deoxyribose-5-phosphate | cytosol | 5.4.2.7, 2.7.5.6 | - | -
2-deoxy-D-ribose-5-phosphate acetaldehyde-lyase (D-glyceraldehyde-3-phosphate-forming) | deoxyribose-5-phosphate ⇌ Acetaldehyde + Glyceraldehyde3-phosphate | cytosol | 4.1.2.4 | NZ_AP017367_1_1348843_1349511 | -
acetaldehyde:NAD+ oxidoreductase (CoA-acetylating) | NAD + CoA + Acetaldehyde ⇌ H+ + NADH + Acetyl-CoA | cytosol | 1.2.1.10 | NZ_AP017367_1_4647429_4644823 | -
D-Ribose 1,5-phosphomutase | Ribose 1-phosphate ⇌ alpha-D-Ribose 5-phosphate | cytosol | 5.4.2.2, 2.7.5.1 | NZ_AP017367_1_5402901_5401276 | -

Subsystem: 2'-deoxy-alpha-D-ribose 1-phosphate degradation